Vitamin B2 metabolism in Mycobacterium abscessus M93
Subsystem of AGORA2 Mycobacterium abscessus M93, a genome-scale metabolic model of Mycobacterium abscessus M93, version 2.01. It holds 12 reactions and 9 genes.
Reactions are grouped by the subsystem they have in other AGORA2 strains.

reaction | equation | compartment | EC | gene rule | PMID
3,4-Dihydroxy-2-butanone-4-phosphate synthase | D-ribulose 5-phosphate(2-) => 3,4-dihydroxy-2-butanone 4-phosphate + Formate + proton | cytoplasm | 4.1.99.12 | 1149134.5.2199_6.peg | -
riboflavin synthase | 4-(1-D-Ribitylamino)-5-aminouracil + 3,4-dihydroxy-2-butanone 4-phosphate => 6,7-Dimethyl-8-(1-D-ribityl)lumazine + 2 Water + hydrogenphosphate | cytoplasm | 2.5.1.9 | 1149134.5.2198_8.peg | -
riboflavin synthase | 2 6,7-Dimethyl-8-(1-D-ribityl)lumazine => 4-(1-D-Ribitylamino)-5-aminouracil + Riboflavin | cytoplasm | 2.5.1.9 | 1149134.5.2200_10.peg | -
Riboflavin Kinase | ATP + Riboflavin => ADP + FMN + proton | cytoplasm | 2.7.1.26 | 1149134.5.1819_17_19.peg | -
FMN Adenylyltransferase | ATP + FMN + proton => Flavin adenine dinucleotide oxidized + Diphosphate | cytoplasm | 2.7.7.2 | 1149134.5.1819_17_19.peg | -
diaminohydroxyphosphoribosylaminopryrimidine deaminase (25drapp) | 2,5-Diamino-6-(ribosylamino)-4-(3H)-pyrimidinone 5-phosphate + Water + proton => 5-Amino-6-(5-phosphoribosylamino)uracil + Ammonium | cytoplasm | 3.5.4.26 | 1149134.5.2211_2_5.peg | -
5-amino-6-(5-phosphoribosylamino)uracil reductase | 5-Amino-6-(5-phosphoribosylamino)uracil + proton + Nicotinamide adenine dinucleotide phosphate - reduced => 5-Amino-6-(5-phosphoribitylamino)uracil + Nicotinamide adenine dinucleotide phosphate | cytoplasm | 1.1.1.193 | 1149134.5.2211_2_5.peg | -
pyrimidine phosphatase | 5-Amino-6-(5-phosphoribitylamino)uracil + Water => 4-(1-D-Ribitylamino)-5-aminouracil + hydrogenphosphate | cytoplasm | 3.1.3.- | - | -
Ferroxidase | 4 Fe2+ + 4 proton + O2 => 4 Fe3+ + 2 Water | cytoplasm | 1.16.3.1 | OUW_RS19330 or OUW_RS12230 | -
GTP cyclohydrolase II | GTP + 3 Water => 2,5-Diamino-6-hydroxy-4-(5-phosphoribosylamino)-pyrimidine + Formate + 2 proton + Diphosphate | cytoplasm | 3.5.4.25 | 1149134.5.2199_6.peg | -
diaminohydroxyphosphoribosylaminopyrimidine deaminase | 2,5-Diamino-6-hydroxy-4-(5-phosphoribosylamino)-pyrimidine + Water + proton => 5-Amino-6-(5-phosphoribosylamino)uracil + Ammonium | cytoplasm | 3.5.4.26 | OUW_RS13280 and OUW_RS13280 | -
GTP diphosphokinase | ATP + GTP => AMP + Guanosine 3-diphosphate 5-triphosphate + proton | cytoplasm | 2.7.6.5 | OUW_RS12940 | -